One subsystem of Lactobacillus_reuteri_MM2_3_ (opencobra/cobratoolbox), a genome-scale metabolic model of Limosilactobacillus reuteri MM2-3: 3 reactions and 2 genes.

- Fumarate + Ubiquinol-8 => Ubiquinone-8 + Succinate in the cytosol. fumarate reductase, no gene assigned.
- H2O + Fumarate <=> (S)-malate(2-) in the cytosol. fumarase (EC 4.2.1.2), encoded by 585517.3.peg.726.
- NAD+ + (S)-malate(2-) => NADH + CO2 + pyruvate in the cytosol. malic enzyme (NAD) (EC 1.1.1.38, 1.1.1.39), encoded by 585517.3.peg.727.

Genes: 585517.3.peg.726, 585517.3.peg.727

Subsystem: Citric acid cycle